output (mishakula-group/BioEMMA_article): gamma-hexachlorocyclohexane degradation
Organism: an organism or community that the file does not name
3 reactions and 8 genes.

- H+ + NADH + Maleylacetate -> NAD + 3-Oxoadipate in the cytosol. 3-oxoadipate:NAD+ oxidoreductase (EC 1.3.1.32), encoded by GJPNBCKF_00715 or GJPNBCKF_02933 or GJPNBCKF_03039 or GJPNBCKF_03333 or GJPNBCKF_03409 or GJPNBCKF_03979 or GJPNBCKF_04011 or GJPNBCKF_04182.
- H+ + NADPH + Maleylacetate -> NADP + 3-Oxoadipate in the cytosol. 3-oxoadipate:NADP+ oxidoreductase (EC 1.3.1.32), encoded by GJPNBCKF_00715 or GJPNBCKF_02933 or GJPNBCKF_03039 or GJPNBCKF_03333 or GJPNBCKF_03409 or GJPNBCKF_03979 or GJPNBCKF_04011 or GJPNBCKF_04182.
- H+ + NADH + 5-Methylmaleylacetate -> NAD + 2-Methyl-3-oxoadipate in the cytosol. maleylacetate reductase (EC 1.3.1.32), encoded by GJPNBCKF_00715 or GJPNBCKF_02933 or GJPNBCKF_03039 or GJPNBCKF_03333 or GJPNBCKF_03409 or GJPNBCKF_03979 or GJPNBCKF_04011 or GJPNBCKF_04182.

Genes: GJPNBCKF_00715, GJPNBCKF_02933, GJPNBCKF_03039, GJPNBCKF_03333, GJPNBCKF_03409, GJPNBCKF_03979, GJPNBCKF_04011, GJPNBCKF_04182